Fructose and mannose metabolism in Salmonella enterica subsp enterica serovar Enteritidis str CDC 2010K 1457
Subsystem of AGORA2 Salmonella enterica subsp enterica serovar Enteritidis str CDC 2010K 1457, a genome-scale metabolic model of Salmonella enterica subsp enterica serovar Enteritidis str CDC 2010K 1457, version 2.01. It holds 19 reactions and 20 genes.

- D-Fructose 1-phosphate <-> Dihydroxyacetone phosphate + D-Glyceraldehyde in the cytosol. D-Fructose 1-Phosphate D-Glyceraldehyde-3-Phosphate-Lyase (EC 4.1.2.13), encoded by SEEE1457_RS44120. Rhea 30854; KEGG R02568; MetaNetX MNXR99460.
- L-Fuculose 1-phosphate <-> Dihydroxyacetone phosphate + (S)-lactaldehyde in the cytosol. L-fuculose 1-phosphate aldolase (EC 4.1.2.17), encoded by SEEE1457_RS44595. MetaNetX MNXR82812.
- L-Rhamnulose 1-phosphate <-> Dihydroxyacetone phosphate + (S)-lactaldehyde in the cytosol. Rhamnulose-1-phosphate aldolase (EC 4.1.2.19), encoded by SEEE1457_RS40820. MetaNetX MNXR84117.
- L-fucose <-> L-fuculose in the cytosol. L-fucose isomerase (EC 5.3.1.25), encoded by SEEE1457_RS44585. MetaNetX MNXR2192.
- ATP + L-fuculose -> ADP + L-Fuculose 1-phosphate + proton in the cytosol. L-fuculokinase (EC 2.7.1.51), encoded by SEEE1457_RS44580. MetaNetX MNXR2193.
- ATP + D-Mannose -> ADP + proton + D-Mannose 6-phosphate in the cytosol. Hexokinase (D-Mannose:ATP) (EC 2.7.1.1, 2.7.1.7), no gene assigned. Rhea 11031; KEGG R01326; MetaNetX MNXR95795.
- D-Mannose 6-phosphate <-> D-Fructose 6-phosphate in the cytosol. Mannose-6-Phosphate Isomerase (EC 5.3.1.8), encoded by SEEE1457_RS40690 or SEEE1457_RS37895 or SEEE1457_RS35645 or SEEE1457_RS38005. KEGG R01819; MetaNetX MNXR101382.
- D-Mannitol 1-phosphate + Nicotinamide adenine dinucleotide <-> D-Fructose 6-phosphate + proton + Nicotinamide adenine dinucleotide - reduced in the cytosol. mannitol-1-phosphate 5-dehydrogenase (EC 1.1.1.17), encoded by SEEE1457_RS40305. MetaNetX MNXR83262.
- Nicotinamide adenine dinucleotide + D-Sorbitol 6-phosphate <-> D-Fructose 6-phosphate + proton + Nicotinamide adenine dinucleotide - reduced in the cytosol. sorbitol-6-phosphate dehydrogenase (EC 1.1.1.140), encoded by SEEE1457_RS45300. MetaNetX MNXR84172.
- D-Mannose 1-phosphate <-> D-Mannose 6-phosphate in the cytosol. Phosphomannomutase (EC 5.4.2.8), encoded by SEEE1457_RS38000 or SEEE1457_RS37890. Rhea 11143; KEGG R01818; MetaNetX MNXR101729.
- GDP + proton + D-Mannose 1-phosphate -> GDP-alpha-D-mannose(2-) + hydrogenphosphate in the cytosol. Mannose-1-Phosphate Guanylyltransferase (GDP) (EC 2.7.7.22), encoded by SEEE1457_RS38005 or SEEE1457_RS37895. Rhea 12908; KEGG R00883; MetaNetX MNXR101376.
- GDP-alpha-D-mannose(2-) -> GDP-4-dehydro-6-deoxy-alpha-D-mannose(2-) + Water in the cytosol. GDP-D-Mannose Dehydratase (EC 4.2.1.47), encoded by SEEE1457_RS38025. Rhea 23823; KEGG R00888; MetaNetX MNXR100377.
- GDP-4-dehydro-6-deoxy-alpha-D-mannose(2-) + proton + Nicotinamide adenine dinucleotide phosphate - reduced -> GDP-L-fucose(2-) + Nicotinamide adenine dinucleotide phosphate in the cytosol. GDP-L-Fucose Synthase (EC 1.1.1.271), encoded by SEEE1457_RS38020. Rhea 18888; KEGG R05692; MetaNetX MNXR100108.
- Water + mannotriose (beta-1,4) <-> D-Galactose + Melibiose in the cytosol. Alpha-galactosidase (EC 3.2.1.22), encoded by SEEE1457_RS41580. MetaNetX MNXR79744.
- L-Rhamnose <-> L-Rhamnulose in the cytosol. L-rhamnose isomerase (EC 5.3.1.14), encoded by SEEE1457_RS40815. MetaNetX MNXR4630.
- ATP + L-Rhamnulose -> ADP + proton + L-Rhamnulose 1-phosphate in the cytosol. rhamnulokinase (EC 2.7.1.5), encoded by SEEE1457_RS40810. MetaNetX MNXR4631.
- Nicotinamide adenine dinucleotide + D-glucitol -> D-Fructose + proton + Nicotinamide adenine dinucleotide - reduced in the cytosol. D-Sorbitol Dehydrogenase (D-Fructose Producing) (EC 1.1.1.14, 1.1.1.15), no gene assigned. KEGG R00875; MetaNetX MNXR104283.
- ATP + D-Fructose -> ADP + D-Fructose 6-phosphate + proton in the cytosol. Hexokinase (D-Fructose:ATP) (EC 2.7.1.1, 2.7.1.4), encoded by SEEE1457_RS40710. KEGG R00867; MetaNetX MNXR100614.
- D-glucose <-> D-Fructose in the cytosol. xylose isomerase (EC 5.3.1.5), encoded by SEEE1457_RS40185. MetaNetX MNXR93649.

Genes: SEEE1457_RS44120, SEEE1457_RS44585, SEEE1457_RS44580, SEEE1457_RS44595, SEEE1457_RS38020, SEEE1457_RS38025, SEEE1457_RS40710, SEEE1457_RS40305, SEEE1457_RS38005, SEEE1457_RS37895, SEEE1457_RS40690, SEEE1457_RS35645, SEEE1457_RS41580, SEEE1457_RS38000, SEEE1457_RS37890, SEEE1457_RS40815, SEEE1457_RS40810, SEEE1457_RS40820, SEEE1457_RS45300, SEEE1457_RS40185